One subsystem of KBase model GCF_000632805.1, a genome-scale metabolic model of Dyella jiangningensis: 5 reactions and 9 genes.
The model file names no subsystems; reactions are grouped by the subsystem or pathway that their identifiers have in BiGG, VMH, KEGG or MetaCyc, so a group may be only a fragment of its pathway.

- O2 + L-Phenylalanine + Tetrahydrobiopterin → H2O + L-Tyrosine + Dihydrobiopterin in the cytosol. L-Phenylalanine,tetrahydrobiopterin:oxygen oxidoreductase (4-hydroxylating) (EC 1.14.16.1), encoded by CH75_RS19955. KEGG R01795.
- NADH + O2 + H+ + Phenylpropanoate → NAD + cis-3-(3-carboxyethyl)-3,5-cyclohexadiene-1,2-diol in the cytosol. 3-phenylpropanoate,NADH:oxygen oxidoreductase (2,3-hydroxylating) (EC 1.14.12.19), encoded by CH75_RS02760. KEGG R06782.
- NAD + 4 H+ + (3S)-3-Hydroxyadipyl-CoA ⇌ NADH + 3-Oxoadipyl-CoA in the cytosol. (S)-3-hydroxyacyl-CoA:NAD+ oxidoreductase (EC 1.1.1.157, 1.1.1.35), encoded by CH75_RS10510 and CH75_RS07180 and CH75_RS13590. KEGG R06941.
- 2-Oxoglutarate + L-Phenylalanine ⇌ L-Glutamate + Phenylpyruvate in the cytosol. L-Phenylalanine:2-oxoglutarate aminotransferase (EC 2.6.1.1, 2.6.1.5, 2.6.1.57), encoded by CH75_RS11110 or CH75_RS18530. KEGG R00694.
- O2 + Phenylpyruvate → CO2 + 2-Hydroxyphenylacetate in the cytosol. Phenylpyruvate:oxygen oxidoreductase (hydroxylating,decarboxylating) (EC 1.13.11.27), encoded by CH75_RS23050 and CH75_RS00560. KEGG R01372.

Genes: CH75_RS23050, CH75_RS00560, CH75_RS19955, CH75_RS02760, CH75_RS10510, CH75_RS07180, CH75_RS13590, CH75_RS11110, CH75_RS18530

Subsystem: Phenylalanine metabolism